One subsystem of reduced_model_S16 (LewisLabUCSD/iCHO3K), a genome-scale metabolic model of an organism or community that the file does not name: 19 reactions and 7 genes.

1. Sulfide:quinone oxidoreductase, mitochondrial
   2 H+ + ubiquinone-10 + reduced glutathione + hydrosulfide -> ubiquinol-10 + s-sulfanylglutathione  (mitochondrion)
   Genes: Sqor

2. Sulfide:quinone oxidoreductase, mitochondrial
   ubiquinone-10 + hydrosulfide + hydrogen cyanide -> ubiquinol-10 + thiocyanate  (mitochondrion)
   Genes: Sqor

3. 3,4 Hydroxyphenyl lactate formation, EC 1.1.1.222, 1.1.1.237
   H+ + NADH + 3-(4-hydroxyphenyl)pyruvate -> NAD+ + 3 4 hydroxyphenyl lactate c9h9o4  (mitochondrion)
   Genes: Mdh2

4. 4-hydroxycinnamate formation, EC 4.2.1.-
   3 4 hydroxyphenyl lactate c9h9o4 -> h2o + 4-Coumarate  (mitochondrion)

5. p-coumaroyl-CoA formation, EC 6.2.1.12
   CoA + atp c10h12n5o13p3 + 4-Coumarate -> amp c10h12n5o7p + diphosphate + p coumaroyl coa c30h38n7o18p3s1  (mitochondrion)

6. 4-hydroxybenzoyl-CoA formation
   h2o + CoA + NAD+ + p coumaroyl coa c30h38n7o18p3s1 -> acetyl-coa + H+ + NADH + 4 hydroxybenoyl coa c28h36n7o18p3s  (mitochondrion)

7. 4-hydroxybenzoate formation, EC 3.1.2.23
   h2o + 4 hydroxybenoyl coa c28h36n7o18p3s -> CoA + H+ + 4-hydroxybenzoate  (mitochondrion)

8. Hydroxybenzoate Decaprenyltransferase, EC 2.5.1.39
   all trans decaprenyl diphosphate + 4-hydroxybenzoate -> diphosphate + 3-decaprenyl-4-hydroxybenzoate  (mitochondrion)
   Genes: Coq2

9. Hydroxylation of 3-Decaprenyl-4-hydroxybenzoate (NADPH)
   H+ + o2 + NADPH + 3-decaprenyl-4-hydroxybenzoate -> h2o + NADP+ + 3-decaprenyl-4,5-dihdydroxybenzoate  (mitochondrion)
   Genes: Coq6

10. dihydroxydecaprenylbenzoate methyltransferase
   s-adenosyl-l-methionine + 3-decaprenyl-4,5-dihdydroxybenzoate -> H+ + s-adenosyl-l-homocysteine + 3-decaprenyl-4-hydroxy-5-methoxybenzoate  (mitochondrion)
   Genes: Coq3

11. 3-Decaprenyl-4-hydroxy-5-methoxybenzoate decarboxylation, EC 4.1.1
   H+ + 3-decaprenyl-4-hydroxy-5-methoxybenzoate -> co2 + 2-decaprenyl-6-methoxyphenol  (mitochondrion)

12. Ubiquinone biosynthesis monooxgenase COQ6
   o2 + 2-decaprenyl-6-methoxyphenol -> h2o + 2-decaprenyl-6-methoxy-1,4-benzoquinone  (mitochondrion)
   Genes: Coq6

13. Ubiquinone biosynthesis methyltransferase COQ5
   s-adenosyl-l-methionine + 2-decaprenyl-6-methoxy-1,4-benzoquinone -> H+ + s-adenosyl-l-homocysteine + 2-decaprenyl-3-methyl-6-methoxy-1,4-benzoquinone  (mitochondrion)
   Genes: Coq5

14. Ubiquinone biosynthesis COQ7
   H+ + o2 + NADPH + 2-decaprenyl-3-methyl-6-methoxy-1,4-benzoquinone -> h2o + NADP+ + 2-decaprenyl-3-methyl-5-hydroxy-6-methoxy-1,4-benzoquinone  (mitochondrion)
   Genes: Coq7

15. methyltransferase COQ3
   s-adenosyl-l-methionine + 2-decaprenyl-3-methyl-5-hydroxy-6-methoxy-1,4-benzoquinone -> H+ + ubiquinone-10 + s-adenosyl-l-homocysteine  (mitochondrion)
   Genes: Coq3

16. HMR 6907
   3 H+ + o2 + NADPH + 2-decaprenyl-6-methoxyphenol -> h2o + NADP+ + 2-methoxy-6-all trans-decaprenyl-2-methoxy-1,4-benzoquinol  (mitochondrion)
   Genes: Coq6

17. 2-Methoxy-6-Polyprenyl-1, 4-Benzoquinol Methylase
   s-adenosyl-l-methionine + 2-methoxy-6-all trans-decaprenyl-2-methoxy-1,4-benzoquinol -> H+ + s-adenosyl-l-homocysteine + 6-methoxy-3-methyl-2-all-trans-decaprenyl-1,4-benzoquinol  (mitochondrion)
   Genes: Coq5

18. HMR 6909
   H+ + o2 + NADPH + 6-methoxy-3-methyl-2-all-trans-decaprenyl-1,4-benzoquinol -> h2o + NADP+ + 3-demethylubiquinol-10  (mitochondrion)
   Genes: Coq7

19. 3-Demethylubiquinol 3-O-Methyltransferase
   s-adenosyl-l-methionine + 3-demethylubiquinol-10 -> 3 H+ + ubiquinol-10 + s-adenosyl-l-homocysteine  (mitochondrion)
   Genes: Coq3

Subsystem: UBIQUINONE AND OTHER TERPENOID-QUINONE SYNTHESIS